Model Exported from COBRA Toolbox (emilpaulitz/PCM): MetaCyc:GDP-mannose biosynthesis
Organism: an organism or community that the file does not name
4 reactions and 1 gene.

- alpha-D-Glucose 6-phosphate ⇌ D-Fructose 6-phosphate in the chloroplast. alpha-D-Glucose 6-phosphate ketol-isomerase (EC 5.3.1.9), encoded by ATCol_0_4G35980. Rhea 11816, 11817; KEGG R02740; MetaNetX MNXR197739.
- 2 H+, proton + D-Mannose 6-phosphate ⇌ D-Fructose 6-phosphate in the chloroplast. D-mannose-6-phosphate aldose-ketose-isomerase (EC 5.3.1.8), no gene assigned. Rhea 12356, 12357; MetaNetX MNXR191977. Evidence and GPR from Uniprot or BRENDA
- 2 H+, proton + D-Mannose 6-phosphate ⇌ D-Mannose 1-phosphate in the chloroplast. D-mannose 6-phosphate 1,6-phosphomutase (EC 5.4.2.8), no gene assigned. Rhea 11140, 11141; KEGG R01818; MetaNetX MNXR145703. Evidence and GPR from Uniprot or BRENDA
- Guanosine triphosphate + H+, proton + D-Mannose 1-phosphate → Diphosphate, Pyrophosphate + GDP-mannose in the chloroplast. GTP:alpha-D-mannose-1-phosphate guanylyltransferase (EC 2.7.7.13), no gene assigned. Rhea 15229, 15230; KEGG R00885; MetaNetX MNXR145509. Imported from aragem model, gpr from Uniprot